AGORA2 Streptococcus equi subsp zooepidemicus MGCS10565: Arginine and proline metabolism
Organism: Streptococcus equi subsp zooepidemicus MGCS10565
10 reactions and 9 genes.

- 5-Deoxyadenosine + Water → 5-deoxyribose + Adenine in the cytosol. 5-deoxyadenosine nuclosidase, no gene assigned.
- L-arginine + Water → L-citrulline + Ammonium in the cytosol. Arginine deiminase (EC 3.5.3.6), encoded by SEZ_RS02895.
- ATP + Carbon dioxide + Ammonium ⇌ ADP + Carbamoyl phosphate + 2 proton in the cytosol. Carbamate kinase (EC 2.7.2.2), encoded by SEZ_RS02920.
- 2-Oxoglutarate + erythro-4-hydroxy-L-glutamate(1-) → 4-hydroxy-2-oxoglutarate(2-) + L-glutamate in the cytosol. L-Erythro-4-Hydroxyglutamate:2-Oxoglutarate Aminotransferase (EC 2.6.1.1), encoded by SEZ_RS04120 or SEZ_RS03625.
- 4-hydroxy-2-oxoglutarate(2-) ⇌ glyoxylate + Pyruvate in the cytosol. 2-dehydro-3-deoxy-phosphogluconate aldolase (EC 4.1.2.14), encoded by (SEZ_RS03445 or SEZ_RS06315) and (SEZ_RS06315 or SEZ_RS03445).
- ATP + L-glutamate → ADP + L-Glutamate 5-phosphate in the cytosol. glutamate 5-kinase (EC 2.7.2.11), encoded by 552526.8.1623.peg.
- 5-Methylthioadenosine + Water → 5-Methylthio-D-ribose + Adenine in the cytosol. methylthioadenosine nucleosidase (EC 3.2.2.16), encoded by SEZ_RS07105 and SEZ_RS07105.
- 2-Oxoglutarate + Ornithine → L-Glutamate 5-semialdehyde + L-glutamate in the cytosol. ornithine transaminase (EC 2.6.1.13), no gene assigned.
- Nicotinamide adenine dinucleotide phosphate + L-proline ⇌ 1-Pyrroline-5-carboxylate + 2 proton + Nicotinamide adenine dinucleotide phosphate - reduced in the cytosol. L-ProlineNADP+ 5-oxidoreductase (EC 1.5.1.2), encoded by SEZ_RS09010.
- Nicotinamide adenine dinucleotide + L-proline → 1-Pyrroline-5-carboxylate + 2 proton + Nicotinamide adenine dinucleotide - reduced in the cytosol. L-ProlineNAD+ 5-Oxidoreductase (EC 1.5.1.2, 1.5.99.8), encoded by SEZ_RS09010.

Genes: SEZ_RS02895, SEZ_RS02920, SEZ_RS03445, SEZ_RS06315, SEZ_RS04120, SEZ_RS03625, 552526.8.1623.peg, SEZ_RS07105, SEZ_RS09010